Biosynthesis of vancomycin group antibiotics in Coprothermobacter proteolyticus (strain ATCC 35245 / DSM 5265 / BT)
Subsystem of Path2Models BMID000000140838, a genome-scale metabolic model of Coprothermobacter proteolyticus (strain ATCC 35245 / DSM 5265 / BT). It holds 1 reaction and 2 genes.
The model assigns no subsystems; reactions are grouped by the KEGG pathway of their KEGG reaction, so a group may be only a fragment of its pathway. Arrows are two-way because the pipeline did not curate directions.

- H2O + dTDP-4-dehydro-6-deoxy-alpha-D-glucose <=> dTDP-alpha-D-glucose in the intracellular. dTDPglucose 4,6-hydro-lyase (EC 4.2.1.46), encoded by COPRO5265_0432 or MetaCyc_GH7M_427_MONOMER.

Genes: COPRO5265_0432, MetaCyc_GH7M_427_MONOMER